One subsystem of Model Exported from COBRA Toolbox (hongzhonglu/yeast_GEM_multi_omics_analysis), a genome-scale metabolic model of Saccharomyces cerevisiae S288C: 7 reactions and 9 genes.

1. chitin synthase
   UDP-N-acetyl-alpha-D-glucosamine => chitin + H+ + UDP  (cytoplasm)
   Genes: CHS3 or CHS2 or CHS1

2. [1,4-(N-Acetyl-beta-D-glucosaminyl)]n glycanohydrolase
   chitin + H2O <=> N-Acetyl-D-glucosamine  (cytoplasm)
   Genes: CTS2 or CTS1
   Note: added after new annotation (PR #142)

3. phosphoacetylglucosamine mutase
   N-acetyl-D-glucosamine 6-phosphate <=> N-acetyl-alpha-D-glucosamine 1-phosphate  (cytoplasm)
   Genes: PCM1

4. phosphoglucosamine mutase
   alpha-D-glucosamine 1-phosphate <=> alpha-D-glucosamine 6-phosphate  (cytoplasm)
   Genes: PCM1

5. glucosamine-6-phosphate deaminase
   alpha-D-glucosamine 6-phosphate + H2O => ammonium + D-fructose 6-phosphate  (cytoplasm)

6. NADH:ferricytochrome-b5 oxidoreductase
   NADH + 2 Ferricytochrome b5 <=> H+ + NAD + 2 Ferrocytochrome b5  (cytoplasm)
   Genes: CBR1 or PGA3
   Note: added after new annotation (PR #142)

7. NADH-cytochrome b5 reductase 1 (EC 1.6.2.2) (Microsomal cytochrome b reductase) (P35)
   NADH + 2 Ferricytochrome b5 <=> H+ + NAD + 2 Ferrocytochrome b5  (cytoplasm)
   Genes: CBR1 or MCR1 or PGA3
   Note: added after new annotation (PR #142)

Subsystem: Amino sugar and nucleotide sugar metabolism